Pathway: Fatty acid biosynthesis - Alpha proteobacterium HIMB59
KEGG pathway apc00061
Organism: Alpha proteobacterium HIMB59 (Prokaryotes > Bacteria > Alphaproteobacteria > unclassified Pelagibacteraceae)
Projected from a reference pathway through KEGG orthologs, so not all of it need apply to this organism.
Class: Metabolism > Lipid metabolism

Fatty acid biosynthesis, elongation (module M00083, complete in this genome)
1) Acetyl-[acyl-carrier protein] + Malonyl-[acyl-carrier protein] => Acetoacetyl-[acp]. Acetyl-[acyl-carrier protein] + Malonyl-[acyl-carrier protein] <=> Acetoacetyl-[acp] + CO2 + Acyl-carrier protein (R04355, EC 2.3.1.179, 2.3.1.41). Catalysed by 3-oxoacyl-[acyl-carrier-protein] synthase I: HIMB59_00004830; 3-oxoacyl-[acyl-carrier-protein] synthase II: HIMB59_00014440.
2) Acetoacetyl-[acp] <=> (3R)-3-Hydroxybutanoyl-[acyl-carrier protein]. (3R)-3-Hydroxybutanoyl-[acyl-carrier protein] + NADP+ <=> Acetoacetyl-[acp] + NADPH + H+ (R04533, EC 1.1.1.100). Catalysed by 3-oxoacyl-[acyl-carrier protein] reductase: HIMB59_00002540, HIMB59_00014460.
3) (3R)-3-Hydroxybutanoyl-[acyl-carrier protein] <=> But-2-enoyl-[acyl-carrier protein]. (3R)-3-Hydroxybutanoyl-[acyl-carrier protein] <=> But-2-enoyl-[acyl-carrier protein] + H2O (R04428, EC 4.2.1.59). Catalysed by 3-hydroxyacyl-[acyl-carrier protein] dehydratase / trans-2-decenoyl-[acyl-carrier protein] isomerase: HIMB59_00004840; 3-hydroxyacyl-[acyl-carrier-protein] dehydratase: HIMB59_00012500.
4) But-2-enoyl-[acyl-carrier protein] <=> Butyryl-[acp]. Butyryl-[acp] + NAD+ <=> But-2-enoyl-[acyl-carrier protein] + NADH + H+ (R04429, EC 1.3.1.9). Catalysed by enoyl-[acyl-carrier protein] reductase I: HIMB59_00004820, HIMB59_00009780. Alternatively: Butyryl-[acp] + NADP+ <=> But-2-enoyl-[acyl-carrier protein] + NADPH + H+ (R04430, EC 1.3.1.10). Catalysed by enoyl-[acyl-carrier protein] reductase I: HIMB59_00004820, HIMB59_00009780.
5) Butyryl-[acp] + Malonyl-[acyl-carrier protein] => 3-Oxohexanoyl-[acp]. Butyryl-[acp] + Malonyl-[acyl-carrier protein] <=> 3-Oxohexanoyl-[acp] + CO2 + Acyl-carrier protein (R04952, EC 2.3.1.179, 2.3.1.41). Catalysed by 3-oxoacyl-[acyl-carrier-protein] synthase I: HIMB59_00004830; 3-oxoacyl-[acyl-carrier-protein] synthase II: HIMB59_00014440.
6) 3-Oxohexanoyl-[acp] <=> (3R)-3-Hydroxyhexanoyl-[acyl-carrier protein]. (3R)-3-Hydroxyhexanoyl-[acyl-carrier protein] + NADP+ <=> 3-Oxohexanoyl-[acp] + NADPH + H+ (R04953, EC 1.1.1.100). Catalysed by 3-oxoacyl-[acyl-carrier protein] reductase: HIMB59_00002540, HIMB59_00014460.
7) (3R)-3-Hydroxyhexanoyl-[acyl-carrier protein] <=> trans-Hex-2-enoyl-[acp]. (3R)-3-Hydroxyhexanoyl-[acyl-carrier protein] <=> trans-Hex-2-enoyl-[acp] + H2O (R04954, EC 4.2.1.59). Catalysed by 3-hydroxyacyl-[acyl-carrier protein] dehydratase / trans-2-decenoyl-[acyl-carrier protein] isomerase: HIMB59_00004840; 3-hydroxyacyl-[acyl-carrier-protein] dehydratase: HIMB59_00012500.
8) trans-Hex-2-enoyl-[acp] <=> Hexanoyl-[acp]. Hexanoyl-[acp] + NAD+ <=> trans-Hex-2-enoyl-[acp] + NADH + H+ (R04955, EC 1.3.1.9). Catalysed by enoyl-[acyl-carrier protein] reductase I: HIMB59_00004820, HIMB59_00009780. Alternatively: Hexanoyl-[acp] + NADP+ <=> trans-Hex-2-enoyl-[acp] + NADPH + H+ (R04956, EC 1.3.1.10). Catalysed by enoyl-[acyl-carrier protein] reductase I: HIMB59_00004820, HIMB59_00009780.
9) Hexanoyl-[acp] + Malonyl-[acyl-carrier protein] => 3-Oxooctanoyl-[acp]. Hexanoyl-[acp] + Malonyl-[acyl-carrier protein] <=> 3-Oxooctanoyl-[acp] + CO2 + Acyl-carrier protein (R04957, EC 2.3.1.179, 2.3.1.41). Catalysed by 3-oxoacyl-[acyl-carrier-protein] synthase I: HIMB59_00004830; 3-oxoacyl-[acyl-carrier-protein] synthase II: HIMB59_00014440.
10) 3-Oxooctanoyl-[acp] <=> (3R)-3-Hydroxyoctanoyl-[acyl-carrier protein]. (3R)-3-Hydroxyoctanoyl-[acyl-carrier protein] + NADP+ <=> 3-Oxooctanoyl-[acp] + NADPH + H+ (R04536, EC 1.1.1.100). Catalysed by 3-oxoacyl-[acyl-carrier protein] reductase: HIMB59_00002540, HIMB59_00014460.
11) (3R)-3-Hydroxyoctanoyl-[acyl-carrier protein] <=> trans-Oct-2-enoyl-[acp]. (3R)-3-Hydroxyoctanoyl-[acyl-carrier protein] <=> trans-Oct-2-enoyl-[acp] + H2O (R04537, EC 4.2.1.59). Catalysed by 3-hydroxyacyl-[acyl-carrier protein] dehydratase / trans-2-decenoyl-[acyl-carrier protein] isomerase: HIMB59_00004840; 3-hydroxyacyl-[acyl-carrier-protein] dehydratase: HIMB59_00012500.
12) trans-Oct-2-enoyl-[acp] <=> Octanoyl-[acp]. Octanoyl-[acp] + NAD+ <=> trans-Oct-2-enoyl-[acp] + NADH + H+ (R04958, EC 1.3.1.9). Catalysed by enoyl-[acyl-carrier protein] reductase I: HIMB59_00004820, HIMB59_00009780. Alternatively: Octanoyl-[acp] + NADP+ <=> trans-Oct-2-enoyl-[acp] + NADPH + H+ (R04959, EC 1.3.1.10). Catalysed by enoyl-[acyl-carrier protein] reductase I: HIMB59_00004820, HIMB59_00009780.
13) Octanoyl-[acp] + Malonyl-[acyl-carrier protein] => 3-Oxodecanoyl-[acp]. Octanoyl-[acp] + Malonyl-[acyl-carrier protein] <=> 3-Oxodecanoyl-[acp] + CO2 + Acyl-carrier protein (R04960, EC 2.3.1.179, 2.3.1.41). Catalysed by 3-oxoacyl-[acyl-carrier-protein] synthase I: HIMB59_00004830; 3-oxoacyl-[acyl-carrier-protein] synthase II: HIMB59_00014440.
14) 3-Oxodecanoyl-[acp] <=> (3R)-3-Hydroxydecanoyl-[acyl-carrier protein]. (3R)-3-Hydroxydecanoyl-[acyl-carrier protein] + NADP+ <=> 3-Oxodecanoyl-[acp] + NADPH (R04534, EC 1.1.1.100). Catalysed by 3-oxoacyl-[acyl-carrier protein] reductase: HIMB59_00002540, HIMB59_00014460.
15) (3R)-3-Hydroxydecanoyl-[acyl-carrier protein] <=> trans-Dec-2-enoyl-[acp]. (3R)-3-Hydroxydecanoyl-[acyl-carrier protein] <=> trans-Dec-2-enoyl-[acp] + H2O (R04535, EC 4.2.1.59). Catalysed by 3-hydroxyacyl-[acyl-carrier protein] dehydratase / trans-2-decenoyl-[acyl-carrier protein] isomerase: HIMB59_00004840; 3-hydroxyacyl-[acyl-carrier-protein] dehydratase: HIMB59_00012500.
16) trans-Dec-2-enoyl-[acp] <=> Decanoyl-[acp]. Decanoyl-[acp] + NAD+ <=> trans-Dec-2-enoyl-[acp] + NADH + H+ (R04961, EC 1.3.1.9). Catalysed by enoyl-[acyl-carrier protein] reductase I: HIMB59_00004820, HIMB59_00009780. Alternatively: Decanoyl-[acp] + NADP+ <=> trans-Dec-2-enoyl-[acp] + NADPH + H+ (R04962, EC 1.3.1.10). Catalysed by enoyl-[acyl-carrier protein] reductase I: HIMB59_00004820, HIMB59_00009780.
17) Decanoyl-[acp] + Malonyl-[acyl-carrier protein] => 3-Oxododecanoyl-[acp]. Decanoyl-[acp] + Malonyl-[acyl-carrier protein] <=> 3-Oxododecanoyl-[acp] + CO2 + Acyl-carrier protein (R04963, EC 2.3.1.179, 2.3.1.41). Catalysed by 3-oxoacyl-[acyl-carrier-protein] synthase I: HIMB59_00004830; 3-oxoacyl-[acyl-carrier-protein] synthase II: HIMB59_00014440.
18) 3-Oxododecanoyl-[acp] <=> (3R)-3-Hydroxydodecanoyl-[acyl-carrier protein]. (3R)-3-Hydroxydodecanoyl-[acyl-carrier protein] + NADP+ <=> 3-Oxododecanoyl-[acp] + NADPH + H+ (R04964, EC 1.1.1.100). Catalysed by 3-oxoacyl-[acyl-carrier protein] reductase: HIMB59_00002540, HIMB59_00014460.
19) (3R)-3-Hydroxydodecanoyl-[acyl-carrier protein] <=> trans-Dodec-2-enoyl-[acp]. (3R)-3-Hydroxydodecanoyl-[acyl-carrier protein] <=> trans-Dodec-2-enoyl-[acp] + H2O (R04965, EC 4.2.1.59). Catalysed by 3-hydroxyacyl-[acyl-carrier protein] dehydratase / trans-2-decenoyl-[acyl-carrier protein] isomerase: HIMB59_00004840; 3-hydroxyacyl-[acyl-carrier-protein] dehydratase: HIMB59_00012500.
20) trans-Dodec-2-enoyl-[acp] <=> Dodecanoyl-[acyl-carrier protein]. Dodecanoyl-[acyl-carrier protein] + NAD+ <=> trans-Dodec-2-enoyl-[acp] + NADH + H+ (R04724, EC 1.3.1.9). Catalysed by enoyl-[acyl-carrier protein] reductase I: HIMB59_00004820, HIMB59_00009780. Alternatively: Dodecanoyl-[acyl-carrier protein] + NADP+ <=> trans-Dodec-2-enoyl-[acp] + NADPH + H+ (R04725, EC 1.3.1.10). Catalysed by enoyl-[acyl-carrier protein] reductase I: HIMB59_00004820, HIMB59_00009780.
21) Dodecanoyl-[acyl-carrier protein] + Malonyl-[acyl-carrier protein] => 3-Oxotetradecanoyl-[acp]. Dodecanoyl-[acyl-carrier protein] + Malonyl-[acyl-carrier protein] <=> 3-Oxotetradecanoyl-[acp] + CO2 + Acyl-carrier protein (R04726, EC 2.3.1.179, 2.3.1.41). Catalysed by 3-oxoacyl-[acyl-carrier-protein] synthase I: HIMB59_00004830; 3-oxoacyl-[acyl-carrier-protein] synthase II: HIMB59_00014440.
22) 3-Oxotetradecanoyl-[acp] <=> (3R)-3-Hydroxytetradecanoyl-[acyl-carrier protein]. (3R)-3-Hydroxytetradecanoyl-[acyl-carrier protein] + NADP+ <=> 3-Oxotetradecanoyl-[acp] + NADPH + H+ (R04566, EC 1.1.1.100). Catalysed by 3-oxoacyl-[acyl-carrier protein] reductase: HIMB59_00002540, HIMB59_00014460.
23) (3R)-3-Hydroxytetradecanoyl-[acyl-carrier protein] <=> trans-Tetradec-2-enoyl-[acp]. (3R)-3-Hydroxytetradecanoyl-[acyl-carrier protein] <=> trans-Tetradec-2-enoyl-[acp] + H2O (R04568, EC 4.2.1.59). Catalysed by 3-hydroxyacyl-[acyl-carrier protein] dehydratase / trans-2-decenoyl-[acyl-carrier protein] isomerase: HIMB59_00004840; 3-hydroxyacyl-[acyl-carrier-protein] dehydratase: HIMB59_00012500.
24) trans-Tetradec-2-enoyl-[acp] <=> Tetradecanoyl-[acp]. Tetradecanoyl-[acp] + NAD+ <=> trans-Tetradec-2-enoyl-[acp] + NADH + H+ (R04966, EC 1.3.1.9). Catalysed by enoyl-[acyl-carrier protein] reductase I: HIMB59_00004820, HIMB59_00009780. Alternatively: Tetradecanoyl-[acp] + NADP+ <=> trans-Tetradec-2-enoyl-[acp] + NADPH + H+ (R04967, EC 1.3.1.10). Catalysed by enoyl-[acyl-carrier protein] reductase I: HIMB59_00004820, HIMB59_00009780.
25) Tetradecanoyl-[acp] + Malonyl-[acyl-carrier protein] => 3-Oxohexadecanoyl-[acp]. Tetradecanoyl-[acp] + Malonyl-[acyl-carrier protein] <=> 3-Oxohexadecanoyl-[acp] + CO2 + Acyl-carrier protein (R04968, EC 2.3.1.179, 2.3.1.41). Catalysed by 3-oxoacyl-[acyl-carrier-protein] synthase I: HIMB59_00004830; 3-oxoacyl-[acyl-carrier-protein] synthase II: HIMB59_00014440.
26) 3-Oxohexadecanoyl-[acp] <=> (3R)-3-Hydroxypalmitoyl-[acyl-carrier protein]. (3R)-3-Hydroxypalmitoyl-[acyl-carrier protein] + NADP+ <=> 3-Oxohexadecanoyl-[acp] + NADPH + H+ (R04543, EC 1.1.1.100). Catalysed by 3-oxoacyl-[acyl-carrier protein] reductase: HIMB59_00002540, HIMB59_00014460.
27) (3R)-3-Hydroxypalmitoyl-[acyl-carrier protein] <=> trans-Hexadec-2-enoyl-[acp]. (3R)-3-Hydroxypalmitoyl-[acyl-carrier protein] <=> trans-Hexadec-2-enoyl-[acp] + H2O (R04544, EC 4.2.1.59). Catalysed by 3-hydroxyacyl-[acyl-carrier protein] dehydratase / trans-2-decenoyl-[acyl-carrier protein] isomerase: HIMB59_00004840; 3-hydroxyacyl-[acyl-carrier-protein] dehydratase: HIMB59_00012500.
28) trans-Hexadec-2-enoyl-[acp] <=> Hexadecanoyl-[acp]. Hexadecanoyl-[acp] + NAD+ <=> trans-Hexadec-2-enoyl-[acp] + NADH + H+ (R04969, EC 1.3.1.9). Catalysed by enoyl-[acyl-carrier protein] reductase I: HIMB59_00004820, HIMB59_00009780. Alternatively: Hexadecanoyl-[acp] + NADP+ <=> trans-Hexadec-2-enoyl-[acp] + NADPH + H+ (R04970, EC 1.3.1.10). Catalysed by enoyl-[acyl-carrier protein] reductase I: HIMB59_00004820, HIMB59_00009780.

Fatty acid biosynthesis, initiation (module M00082, partly present)
1) Acetyl-CoA <=> Malonyl-CoA. ATP + Acetyl-CoA + HCO3- <=> ADP + Orthophosphate + Malonyl-CoA (R00742, EC 6.4.1.2). Catalysed by acetyl-CoA carboxylase, biotin carboxylase subunit: HIMB59_00010480; acetyl-CoA carboxylase carboxyl transferase subunit alpha: HIMB59_00009120; acetyl-CoA carboxylase carboxyl transferase subunit beta: HIMB59_00005960; acetyl-CoA carboxylase biotin carboxyl carrier protein: HIMB59_00010490.
2) Malonyl-CoA => Malonyl-[acyl-carrier protein]. Malonyl-CoA + Acyl-carrier protein <=> CoA + Malonyl-[acyl-carrier protein] (R01626, EC 2.3.1.39). Catalysed by [acyl-carrier-protein] S-malonyltransferase: HIMB59_00014470.
3) From the substrate of step 1: Acetyl-CoA => Acetyl-[acyl-carrier protein]. Reaction R01624. No gene is listed for this step.
4) Acetyl-[acyl-carrier protein] + Malonyl-[acyl-carrier protein] => Acetoacetyl-[acp]. Reaction R04355 (HIMB59_00004830, HIMB59_00014440), as in step 1 of module M00083.

Further reactions
  Hexadecanoic acid => Palmitoyl-CoA. ATP + Hexadecanoic acid + CoA <=> AMP + Palmitoyl-CoA + Diphosphate (R01280, EC 6.2.1.3). Catalysed by long-chain-fatty-acid---CoA ligase: HIMB59_00010660.
  Acyl-[acyl-carrier protein] + Malonyl-[acyl-carrier protein] => 3-Oxoacyl-[acyl-carrier protein]. Acyl-[acyl-carrier protein] + Malonyl-[acyl-carrier protein] <=> 3-Oxoacyl-[acyl-carrier protein] + CO2 + Acyl-carrier protein (R02768, EC 2.3.1.179, 2.3.1.41). Catalysed by 3-oxoacyl-[acyl-carrier-protein] synthase I: HIMB59_00004830; 3-oxoacyl-[acyl-carrier-protein] synthase II: HIMB59_00014440.
  3-Oxoacyl-[acyl-carrier protein] <=> (3R)-3-Hydroxyacyl-[acyl-carrier protein]. (3R)-3-Hydroxyacyl-[acyl-carrier protein] + NADP+ <=> 3-Oxoacyl-[acyl-carrier protein] + NADPH + H+ (R02767, EC 1.1.1.100). Catalysed by 3-oxoacyl-[acyl-carrier protein] reductase: HIMB59_00002540, HIMB59_00014460.
  (3R)-3-Hydroxyacyl-[acyl-carrier protein] <=> trans-2,3-Dehydroacyl-[acyl-carrier protein]. (3R)-3-Hydroxyacyl-[acyl-carrier protein] <=> trans-2,3-Dehydroacyl-[acyl-carrier protein] + H2O (R10208, EC 4.2.1.59). Catalysed by 3-hydroxyacyl-[acyl-carrier protein] dehydratase / trans-2-decenoyl-[acyl-carrier protein] isomerase: HIMB59_00004840; 3-hydroxyacyl-[acyl-carrier-protein] dehydratase: HIMB59_00012500.
  trans-2,3-Dehydroacyl-[acyl-carrier protein] <=> Acyl-[acyl-carrier protein]. Acyl-[acyl-carrier protein] + NAD+ <=> trans-2,3-Dehydroacyl-[acyl-carrier protein] + NADH + H+ (R01403, EC 1.3.1.9). Catalysed by enoyl-[acyl-carrier protein] reductase I: HIMB59_00004820, HIMB59_00009780.
  trans-2,3-Dehydroacyl-[acyl-carrier protein] <=> Acyl-[acyl-carrier protein]. Acyl-[acyl-carrier protein] + NADP+ <=> trans-2,3-Dehydroacyl-[acyl-carrier protein] + NADPH + H+ (R01404, EC 1.3.1.10). Catalysed by enoyl-[acyl-carrier protein] reductase I: HIMB59_00004820, HIMB59_00009780.
  Hexadecanoyl-[acp] + Malonyl-[acyl-carrier protein] => 3-Oxostearoyl-[acp]. Hexadecanoyl-[acp] + Malonyl-[acyl-carrier protein] <=> 3-Oxostearoyl-[acp] + Acyl-carrier protein + CO2 (R07762, EC 2.3.1.179, 2.3.1.41). Catalysed by 3-oxoacyl-[acyl-carrier-protein] synthase I: HIMB59_00004830; 3-oxoacyl-[acyl-carrier-protein] synthase II: HIMB59_00014440.
  3-Oxostearoyl-[acp] <=> (3R)-3-Hydroxyoctadecanoyl-[acyl-carrier protein]. 3-Oxostearoyl-[acp] + NADPH + H+ <=> (3R)-3-Hydroxyoctadecanoyl-[acyl-carrier protein] + NADP+ (R07763, EC 1.1.1.100). Catalysed by 3-oxoacyl-[acyl-carrier protein] reductase: HIMB59_00002540, HIMB59_00014460.
  (3R)-3-Hydroxyoctadecanoyl-[acyl-carrier protein] <=> (2E)-Octadecenoyl-[acp]. (3R)-3-Hydroxyoctadecanoyl-[acyl-carrier protein] <=> (2E)-Octadecenoyl-[acp] + H2O (R07764, EC 2.3.1.-, 4.2.1.-). Catalysed by 3-hydroxyacyl-[acyl-carrier-protein] dehydratase: HIMB59_00012500.
  (2E)-Octadecenoyl-[acp] <=> Octadecanoyl-[acyl-carrier protein]. (2E)-Octadecenoyl-[acp] + NADH + H+ <=> Octadecanoyl-[acyl-carrier protein] + NAD+ (R07765, EC 1.3.1.9). Catalysed by enoyl-[acyl-carrier protein] reductase I: HIMB59_00004820, HIMB59_00009780.
  trans-Dec-2-enoyl-[acp] <=> cis-Dec-3-enoyl-[acp] (R07639, EC 5.3.3.14). Catalysed by 3-hydroxyacyl-[acyl-carrier protein] dehydratase / trans-2-decenoyl-[acyl-carrier protein] isomerase: HIMB59_00004840.
  Long-chain fatty acid => Long-chain acyl-CoA. ATP + Long-chain fatty acid + CoA <=> AMP + Diphosphate + Long-chain acyl-CoA (R00390, EC 6.2.1.3). Catalysed by long-chain-fatty-acid---CoA ligase: HIMB59_00010660.

Other genes on the map
  HIMB59_00014450: acyl carrier protein [K02078]

Modules complete in this genome
  beta-Oxidation, acyl-CoA synthesis (M00086)
  Fatty acid biosynthesis, elongation (M00083)
